# Cardiolipin Biosynthesis CL(i-16:0/i-16:0/21:0/a-25:0) (PW546282)

Organism: Mus musculus
Category: Metabolic
Propagated by homology from PW467022

## Description
Cardiolipin (CL) is an important component of the inner mitochondrial membrane where it constitutes about 20% of the total lipid composition. It is essential for the optimal function of numerous enzymes that are involved in mitochondrial energy metabolism (Wikipedia). Cardiolipin biosynthesis occurs mainly in the mitochondria, but there also exists an alternative synthesis route for CDP-diacylglycerol that takes place in the endoplasmic reticulum. This second route may supplement this pathway. All membrane-localized enzymes are coloured dark green in the image. First, dihydroxyacetone phosphate (or glycerone phosphate) from glycolysis is used by the cytosolic enzyme glycerol-3-phosphate dehydrogenase [NAD(+)] to synthesize sn-glycerol 3-phosphate. Second, the mitochondrial outer membrane enzyme glycerol-3-phosphate acyltransferase esterifies an acyl-group to the sn-1 position of sn-glycerol 3-phosphate to form 1-acyl-sn-glycerol 3-phosphate (lysophosphatidic acid or LPA). Third, the enzyme 1-acyl-sn-glycerol-3-phosphate acyltransferase converts LPA into phosphatidic acid (PA or 1,2-diacyl-sn-glycerol 3-phosphate) by esterifying an acyl-group to the sn-2 position of the glycerol backbone. PA is then transferred to the inner mitochondrial membrane to continue cardiolipin synthesis. Fourth, magnesium-dependent phosphatidate cytidylyltransferase catalyzes the conversion of PA into CDP-diacylglycerol. Fifth, CDP-diacylglycerol--glycerol-3-phosphate 3-phosphatidyltransferase synthesizes phosphatidylglycerophosphate (PGP). Sixth, phosphatidylglycerophosphatase and protein-tyrosine phosphatase dephosphorylates PGP to form phosphatidylglycerol (PG). Last, cardiolipin synthase catalyzes the synthesis of cardiolipin by transferring a phosphatidyl group from a second CDP-diacylglycerol to PG. It requires a divalent metal cation cofactor.

## Reactions among these elements
1. Dihydroxyacetone phosphate + NADH => Glycerol 3-phosphate + NAD; catalysed by Glycerol-3-phosphate dehydrogenase [NAD(+)], cytoplasmic (Gpd1)

## Proteins
Glycerol-3-phosphate dehydrogenase [NAD(+)], cytoplasmic (Gpd1, P13707); Glycerol-3-phosphate dehydrogenase [NAD(+)], cytoplasmic (Gpd1, Q5DTS5); 1-Acyl-sn-glycerol-3-phosphate acyltransferase epsilon (Agpat5, Q9D1E8); 1-acyl-sn-glycerol-3-phosphate acyltransferase epsilon (Agpat5, Q8CGN6); Phosphatidate cytidylyltransferase 2 (Cds2, Q99L43); Phosphatidate cytidylyltransferase 2 (Cds2, Q6NSU1); CDP-diacylglycerol--glycerol-3-phosphate 3-phosphatidyltransferase, mitochondrial (Pgs1, Q8BHF7); CDP-diacylglycerol--glycerol-3-phosphate 3-phosphatidyltransferase, mitochondrial (Pgs1, Q8R4R7); Phosphatidylglycerophosphatase and protein-tyrosine phosphatase 1 (Ptpmt1, Q66GT5); Phosphatidylglycerophosphatase and protein-tyrosine phosphatase 1 (Ptpmt1, Q9D622); Glycerol-3-phosphate acyltransferase; Cardiolipin synthase

## Genes in the diagram
Gpam, Crls1

## Metabolites
CDP-DG(i-16:0/i-16:0); Coenzyme A; Cytidine monophosphate; Cytidine triphosphate; Dihydroxyacetone phosphate; Glycerol 3-phosphate; Hydrogen Ion; Isohexadecanoyl-CoA; NAD; NADH; PG(16:0/16:0); Phosphate; Pyrophosphate; Water